One subsystem of blankName (saracardoso/Metabolic_Models), a genome-scale metabolic model of Homo sapiens: 37 reactions and 37 genes.

1. MAR03822, EC 1.5.1.12
   1-pyrroline-5-carboxylate + 2 H2O + NAD+ => glutamate + H+ + NADH  (mitochondria)
   Genes: ALDH4A1
   KEGG R00707; MetaNetX MNXR102301 Closed in the default model.

2. MAR03802, EC 1.4.1.3
   AKG + 2 H+ + NADH + NH3 <=> glutamate + H2O + NAD+  (mitochondria)
   Genes: GLUD1 or GLUD2
   Evidence: PMID 11254391, 3377777
   KEGG R00243; MetaNetX MNXR100085

3. MAR03804, EC 1.4.1.3
   AKG + 2 H+ + NADPH + NH3 <=> glutamate + H2O + NADP+  (mitochondria)
   Genes: GLUD1 or GLUD2
   Evidence: PMID 11254391, 3377777
   KEGG R00248; MetaNetX MNXR100086

4. MAR03827, EC 2.6.1.1
   AKG + aspartate <=> glutamate + OAA  (mitochondria)
   Genes: GOT2
   Evidence: PMID 3207426, 7499788, 7719646
   KEGG R00355; MetaNetX MNXR96079

5. MAR04109, EC 2.6.1.2
   AKG + alanine <=> glutamate + pyruvate  (mitochondria)
   Genes: GPT2
   Evidence: PMID 15663181, 2088925, 454616
   Rhea 19456, 19453; KEGG R00258; MetaNetX MNXR95698

6. MAR04693, EC 2.6.1.19
   4-aminobutyrate + AKG <=> glutamate + succinate semialdehyde  (mitochondria)
   Genes: ABAT
   KEGG R01648; MetaNetX MNXR95186

7. MAR04287, EC 1.2.1.16
   H2O + NADP+ + succinate semialdehyde => 2 H+ + NADPH + succinate  (mitochondria)
   Genes: LDHA
   Evidence: PMID 4066712, 7814412
   Rhea 13214, 13213; KEGG R00714; MetaNetX MNXR104541

8. MAR04285, EC 1.2.1.24, 1.2.1.16
   H2O + NAD+ + succinate semialdehyde => 2 H+ + NADH + succinate  (mitochondria)
   Genes: ALDH5A1 or KIAA0319
   Evidence: PMID 3190233, 656447, 7616245, 7814412
   Rhea 13218, 13217; KEGG R00713; MetaNetX MNXR104540 Closed in the default model.

9. Formation of 4-Hydroxy-Butyrate, EC 2.3.1.9
   H+ + NADH + succinate semialdehyde => NAD+ + 4-Hydroxy-Butyrate  (mitochondria)
   Evidence: PMID 9553943, 3126356

10. MAR04197, EC 2.6.1.15, 2.6.1.63
   glutamine + pyruvate => 2-oxoglutaramate + alanine  (mitochondria)
   Genes: AADAT or KYAT3
   Evidence: PMID 12850267, 1296212, 3003500, 4762917, 4797019, 4822504, 5059882
   KEGG R00576; MetaNetX MNXR105309

11. MAR04115, EC 3.5.1.3
   2-oxoglutaramate + H2O => AKG + H+ + NH3  (mitochondria)
   Genes: NIT2
   Evidence: PMID 3003502, 319948, 4436326, 5114531, 894284
   KEGG R00269; MetaNetX MNXR105306

12. MAR03865, EC 2.6.1.1, 2.6.1.7
   3-sulfinoalanine + AKG + H+ => 3-sulfinylpyruvic acid + glutamate  (mitochondria)
   Genes: GOT2
   KEGG R02619

13. MAR06780, EC 2.6.1.5, 2.6.1.57, 2.6.1.1
   AKG + tyrosine => 4-hydroxyphenylpyruvate + glutamate  (mitochondria)
   Genes: GOT2 or TAT
   KEGG R00734

14. MAR03862, EC 3.4.19.5
   asparagine + H2O => aspartate + H+ + NH3  (mitochondria)
   Genes: ASRGL1 or ASPG
   KEGG R00485; MetaNetX MNXR96056 Closed in the default model.

15. MAR08626
   acetyl-CoA + aspartate => CoA + H+ + N-acetyl-L-aspartate  (mitochondria)
   Genes: ASPNAT
   KEGG R00487; MetaNetX MNXR96087 Closed in the default model.

16. MAR03870, EC 1.8.1.7
   GSSG + H+ + NADPH => 2 GSH + NADP+  (mitochondria)
   Genes: GSR
   Evidence: PMID 10708558, 10781871, 1154381, 12821209, 237922, 3003504, 31912, 4380255, 6170346, 8981046, 9621574
   Rhea 11742, 11740; KEGG R00115; MetaNetX MNXR100098

17. MAR03873, EC 6.3.4.16
   2 ATP + CO2 + H2O + NH3 => 2 ADP + carbamoyl-phosphate + 2 H+ + Pi  (mitochondria)
   Genes: CPS1
   Evidence: PMID 15897806, 175068, 2893372, 3886433, 4347313, 7248316
   KEGG R00149; MetaNetX MNXR96884

18. MAR08654, EC 6.3.4.16
   2 ATP + HCO3- + NH3 => 2 ADP + carbamoyl-phosphate + H+ + Pi  (mitochondria)
   Genes: CPS1
   MetaNetX MNXR96487

19. MAR03892, EC 3.5.1.2, 3.5.1.38
   glutamine + H2O => glutamate + H+ + NH3  (mitochondria)
   Genes: GLS
   Evidence: PMID 11015561, 11130979, 17267261, 6704422
   Rhea 15890, 15889; KEGG R00256; MetaNetX MNXR100030

20. MAR04118, EC 1.8.1.7
   GSSG + H+ + NADPH => 2 GSH + NADP+  (cytosol)
   Genes: GSR
   Evidence: PMID 10708558, 10781871, 1154381, 12821209, 237922, 3003504, 31912, 4380255, 6170346, 8981046, 9621574
   Rhea 11742, 11740; KEGG R00115; MetaNetX MNXR100098

21. MAR06969, EC 3.5.1.15
   H2O + N-acetyl-L-asparagine => acetate + asparagine  (cytosol)
   Genes: ASPA or ACY3
   Evidence: PMID 10837925, 8252036
   MetaNetX MNXR103711 Closed in the default model.

22. MAR04172, EC 3.5.1.1, 3.5.1.38
   asparagine + H2O => aspartate + H+ + NH3  (cytosol)
   Genes: ASRGL1 or ASPG
   Evidence: PMID 4311065, 4894450
   KEGG R00485; MetaNetX MNXR96056 Closed in the default model.

23. MAR03811, EC 6.3.4.5
   aspartate + ATP + citrulline => AMP + argininosuccinate + H+ + PPi  (cytosol)
   Genes: ASS1
   Evidence: PMID 12055339, 518841, 6194510, 650761, 652976, 7776957
   KEGG R01954; MetaNetX MNXR95949 Closed in the default model.

24. MAR03813, EC 4.3.2.1
   arginine + fumarate <=> argininosuccinate  (cytosol)
   Genes: ASL or CRCP
   Evidence: PMID 11092456, 12055339
   KEGG R01086; MetaNetX MNXR95948

25. MAR03829, EC 2.6.1.1
   AKG + aspartate => glutamate + OAA  (cytosol)
   Genes: GOT1 or GOT1L1
   Evidence: PMID 3207426, 7499788, 7719646
   KEGG R00355; MetaNetX MNXR96079 Closed in the default model.

26. MAR03890, EC 6.3.1.2
   ATP + glutamate + NH3 => ADP + glutamine + Pi  (cytosol)
   Genes: GLUL or LGSN
   Evidence: PMID 11080211, 1356223, 14583610, 16213501, 7595668, 8838581, 9053810
   KEGG R00253; MetaNetX MNXR100024 Closed in the default model.

27. MAR09802, EC 3.5.1.2, 3.5.1.38
   glutamine + H2O => glutamate + H+ + NH3  (cytosol)
   Genes: GLS2
   Evidence: PMID 11015561, 11130979, 17267261, 6704422
   Rhea 15890, 15889; KEGG R00256; MetaNetX MNXR100030 Closed in the default model.

28. MAR04690, EC 4.1.1.15
   glutamate + H+ => 4-aminobutyrate + CO2  (cytosol)
   Genes: GAD1 or GAD2
   KEGG R00261; MetaNetX MNXR95942 Closed in the default model.

29. MAR06970, EC 2.6.1.2
   (S)-2-aminobutanoate + AKG <=> 2-oxobutyrate + glutamate  (cytosol)
   Genes: GPT
   Evidence: PMID 6820415
   MetaNetX MNXR103594

30. MAR03903, EC 6.3.5.4
   aspartate + ATP + glutamine + H2O => AMP + asparagine + glutamate + H+ + PPi  (cytosol)
   Genes: ASNS
   Evidence: PMID 4216348
   KEGG R00578; MetaNetX MNXR96059

31. MAR04196, EC 2.6.1.15, 2.6.1.63
   glutamine + pyruvate => 2-oxoglutaramate + alanine  (cytosol)
   Genes: KYAT1
   Evidence: PMID 12850267, 1296212, 3003500, 4762917, 4797019, 4822504, 5059882
   KEGG R00576; MetaNetX MNXR105309

32. MAR04114, EC 3.5.1.3
   2-oxoglutaramate + H2O => AKG + H+ + NH3  (cytosol)
   Genes: NIT2
   Evidence: PMID 3003502, 319948, 4436326, 5114531, 894284
   KEGG R00269; MetaNetX MNXR105306

33. MAR03899, EC 2.6.1.2
   AKG + alanine => glutamate + pyruvate  (cytosol)
   Genes: GPT
   Evidence: PMID 15663181, 2088925, 454616
   Rhea 19456, 19453; KEGG R00258; MetaNetX MNXR95698 Closed in the default model.

34. MAR07642
   D-alanine <=> alanine  (cytosol)
   Genes: PLPBP
   KEGG R00401; MetaNetX MNXR95693

35. MAR03831, EC 4.3.1.1
   aspartate => fumarate + H+ + NH3  (cytosol)
   Genes: FH
   KEGG R00490 Closed in the default model.

36. MAR07641, EC 1.4.3.1
   D-aspartate + H2O + O2 => H+ + H2O2 + NH3 + OAA  (peroxisome)
   Genes: DDO
   Rhea 12513, 12512; KEGG R00359; MetaNetX MNXR97153

37. MAR08628, EC 3.5.1.15
   H2O + N-acetyl-L-aspartate => acetate + aspartate  (cytosol)
   Genes: ASPA or ACY3
   KEGG R00488; MetaNetX MNXR101806 Closed in the default model.

Genes: GLUD1, GLUD2, ASS1, ASL, CRCP, ALDH4A1, GOT2, GOT1, GOT1L1, FH, ASRGL1, ASPG, GSR, CPS1, GLUL, LGSN, GLS, GLS2, GPT, ASNS, GPT2, NIT2, KYAT1, AADAT, KYAT3, LDHA, GAD1, GAD2, ABAT, TAT, ASPA, ACY3, DDO, PLPBP, ASPNAT, ALDH5A1, KIAA0319

Subsystem: Alanine, aspartate and glutamate metabolism